One subsystem of Path2Models BMID000000140696, a genome-scale metabolic model of Buchnera aphidicola (Cinara tujafilina): 40 reactions and 32 genes.
The model assigns no subsystems; reactions are grouped by the KEGG pathway of their KEGG reaction, so a group may be only a fragment of its pathway. Arrows are two-way because the pipeline did not curate directions.

- pyruvate + ATP <=> H(+) + ADP + phosphoenolpyruvate in the intracellular. ATP:pyruvate 2-O-phosphotransferase (EC 2.7.1.40), encoded by BCTU_208 or MetaCyc_BU319_MONOMER.
- H(+) + pyruvate + GTP <=> H(+) + GDP(2-) + phosphoenolpyruvate in the intracellular. GTP:pyruvate 2-O-phosphotransferase (EC 2.7.1.40), encoded by BCTU_208.
- A 3'-phosphopolynucleotide + phosphate <=> GDP(2-) + A 3'-phosphopolynucleotide in the intracellular. polyribonucleotide:phosphate guanylyltransferase (EC 2.7.7.8), encoded by BCTU_242.
- A 3'-phosphopolynucleotide + phosphate <=> A 3'-phosphopolynucleotide + ADP in the intracellular. polyribonucleotide:phosphate adenylyltransferase (EC 2.7.7.8), encoded by BCTU_242.
- ATP + A 3'-phosphopolynucleotide <=> diphosphate(3-) + A 3'-phosphopolynucleotide in the intracellular. ATP:polynucleotide adenylyltransferase (EC 2.7.7.19, 2.7.7.48, 2.7.7.6), encoded by BCTU_018 or BCTU_019 or BCTU_327.
- A 3'-phosphopolynucleotide + GTP <=> diphosphate(3-) + A 3'-phosphopolynucleotide in the intracellular. GTP:RNA guanylyltransferase (DNA-directed) (EC 2.7.7.48, 2.7.7.6), encoded by BCTU_018 or BCTU_019 or BCTU_327.
- diphosphate(3-) + DNA <=> dATP + DNA in the intracellular. Deoxyadenosine 5'-triphosphate:DNA deoxynucleotidyltransferase (DNA-directed) (EC 2.7.7.7), encoded by BCTU_003 or BCTU_151 or BCTU_161 or BCTU_231 or BCTU_279 or BCTU_311.
- pyruvate + dATP <=> H(+) + dADP + phosphoenolpyruvate in the intracellular. dATP:pyruvate 2-O-phosphotransferase (EC 2.7.1.40), encoded by BCTU_208.
- dADP + ADP <=> ATP + dAMP in the intracellular. ATP:dAMP phosphotransferase (EC 2.7.4.11, 2.7.4.3), encoded by BCTU_314.
- ATP + dADP <=> dATP + ADP in the intracellular. ATP:dADP phosphotransferase (EC 2.7.4.6), encoded by BCTU_208 or MetaCyc_BU484_MONOMER.
- thioredoxin + ADP <=> thioredoxin disulfide + H2O + dADP in the intracellular. 2'-Deoxyadenosine 5'-diphosphate:oxidized-thioredoxin 2'-oxidoreductase (EC 1.17.4.1), encoded by MetaCyc_BU178_MONOMER or MetaCyc_BU179_MONOMER.
- thioredoxin + GDP(2-) <=> thioredoxin disulfide + H2O + dGDP in the intracellular. 2'-Deoxyguanosine 5'-diphosphate:oxidized-thioredoxin 2'-oxidoreductase (EC 1.17.4.1), encoded by MetaCyc_BU178_MONOMER or MetaCyc_BU179_MONOMER.
- pyruvate + dGTP(3-) <=> H(+) + dGDP + phosphoenolpyruvate in the intracellular. dGTP:pyruvate 2-O-phosphotransferase (EC 2.7.1.40), encoded by BCTU_208.
- H(+) + ATP + dGDP <=> dGTP(3-) + ADP in the intracellular. ATP:dGDP phosphotransferase (EC 2.7.4.6), encoded by BCTU_208 or MetaCyc_BU484_MONOMER.
- diphosphate(3-) + DNA <=> dGTP(3-) + DNA in the intracellular. Deoxyguanosine 5'-triphosphate:DNA deoxynucleotidyltransferase (DNA-directed) (EC 2.7.7.7), encoded by BCTU_003 or BCTU_151 or BCTU_161 or BCTU_231 or BCTU_279 or BCTU_311.
- dGDP + ADP <=> ATP + dGMP(2-) in the intracellular. ATP:dGMP phosphotransferase (EC 2.7.4.12, 2.7.4.8), encoded by MetaCyc_BU434_MONOMER.
- guanine + 5-phosphoribosyl diphosphate <=> diphosphate(3-) + GMP(3-) in the intracellular. GMP:diphosphate 5-phospho-alpha-D-ribosyltransferase (EC 2.4.2.22, 2.4.2.7, 2.4.2.8), encoded by MetaCyc_BU195_MONOMER.
- 2 H(+) + GMP(3-) + NADPH <=> IMP(2-) + NH4(+) + NADP(+) in the intracellular. inosine-5'-phosphate:NADP+ oxidoreductase (aminating) (EC 1.6.6.8, 1.7.1.7), encoded by MetaCyc_BU204_MONOMER.
- hypoxanthine + 5-phosphoribosyl diphosphate <=> diphosphate(3-) + IMP(2-) in the intracellular. IMP:diphosphate phospho-D-ribosyltransferase (EC 2.4.2.8), encoded by MetaCyc_BU195_MONOMER.
- IMP(2-) + H2O <=> 5-formamido-1-(5-phospho-D-ribosyl)imidazole-4-carboxamide(2-) in the intracellular. IMP 1,2-hydrolase (decyclizing) (EC 2.1.2.3, 3.5.4.10), encoded by MetaCyc_BU031_MONOMER.
- 10-formyltetrahydrofolate(2-) + 5-amino-1-(5-phospho-D-ribosyl)imidazole-4-carboxamide(2-) <=> 5-formamido-1-(5-phospho-D-ribosyl)imidazole-4-carboxamide(2-) + (6S)-5,6,7,8-tetrahydrofolate in the intracellular. 10-Formyltetrahydrofolate:5'-phosphoribosyl-5-amino-4-imidazolecarboxamide formyltransferase (EC 2.1.2.3), encoded by MetaCyc_BU031_MONOMER.
- H(+) + IMP(2-) + L-aspartate(1-) + GTP <=> 2 H(+) + GDP(2-) + N(6)-(1,2-dicarboxylatoethyl)-AMP(4-) + phosphate in the intracellular. IMP:L-aspartate ligase (GDP-forming) (EC 6.3.4.4), encoded by MetaCyc_BU566_MONOMER.
- AMP + fumarate(2-) <=> N(6)-(1,2-dicarboxylatoethyl)-AMP(4-) in the intracellular. N6-(1,2-dicarboxyethyl)AMP AMP-lyase (fumarate-forming) (EC 4.3.2.2), encoded by MetaCyc_BU263_MONOMER.
- H(+) + GTP + ADP <=> ATP + GDP(2-) in the intracellular. ATP:GDP phosphotransferase (EC 2.7.4.6, 2.7.4.8), encoded by BCTU_208 or MetaCyc_BU484_MONOMER.
- H(+) + GMP(3-) + ATP <=> GDP(2-) + ADP in the intracellular. ATP:GMP phosphotransferase (EC 2.7.4.8), encoded by MetaCyc_BU434_MONOMER.
- 9H-xanthine + 5-phosphoribosyl diphosphate <=> diphosphate(3-) + 5'-xanthylate(2-) in the intracellular. XMP:pyrophosphate phosphoribosyltransferase (EC 2.4.2.22, 2.4.2.8), encoded by MetaCyc_BU251_MONOMER.
- H(+) + ATP + sulfate <=> diphosphate(3-) + adenosine 5'-phosphosulfate in the intracellular. ATP:sulfate adenylyltransferase (EC 2.7.7.4), encoded by MetaCyc_BU423_MONOMER or MetaCyc_BU424_MONOMER.
- H(+) + 3'-phosphoadenosine-5'-phosphosulfate + ADP <=> adenosine 5'-phosphosulfate + ATP in the intracellular. ATP:adenylylsulfate 3'-phosphotransferase (EC 2.7.1.25), encoded by MetaCyc_BU422_MONOMER.
- H(+) + AMP + 5-phosphoribosyl diphosphate <=> ATP + D-ribose 5-phosphate in the intracellular. ATP:D-ribose-5-phosphate diphosphotransferase (EC 2.7.6.1), encoded by BCTU_114 or MetaCyc_BU169_MONOMER.
- alpha-D-ribose 1-phosphate(2-) <=> D-ribose 5-phosphate in the intracellular. D-Ribose 1,5-phosphomutase (EC 5.4.2.2, 5.4.2.7), encoded by MetaCyc_BU542_MONOMER.
- AMP + ATP <=> 2 ADP in the intracellular. ATP:AMP phosphotransferase (EC 2.7.4.3), encoded by BCTU_314 or MetaCyc_BU484_MONOMER.
- 2 H(+) + 2 ADP <=> P(1),P(4)-bis(5'-adenosyl) tetraphosphate(4-) + H2O in the intracellular. P1,P4-bis(5'-adenosyl)-tetraphosphate nucleotidebisphosphohydrolase (EC 3.6.1.41), encoded by BCTU_093 or MetaCyc_BU142_MONOMER.
- ATP + ADP <=> ATP + ADP in the intracellular. ATP:ADP phosphatransferase (EC 2.4.2.12, 2.7.4.6, 3.6.4.10), encoded by BCTU_208.
- hypoxanthine + 2-deoxy-alpha-D-ribose 1-phosphate(2-) <=> phosphate + 2'-deoxyinosine in the intracellular. Deoxyinosine:orthophosphate ribosyltransferase (EC 2.4.2.1, 2.4.2.4), encoded by MetaCyc_BU541_MONOMER.
- adenosine + phosphate <=> adenine + alpha-D-ribose 1-phosphate(2-) in the intracellular. Adenosine:phosphate alpha-D-ribosyltransferase (EC 2.4.2.1, 2.4.2.28), encoded by MetaCyc_BU541_MONOMER.
- adenine + 2-deoxy-alpha-D-ribose 1-phosphate(2-) <=> 2'-deoxyadenosine + phosphate in the intracellular. Deoxyadenosine:orthophosphate ribosyltransferase (EC 2.4.2.1, 2.4.2.4), encoded by MetaCyc_BU541_MONOMER.
- guanine + alpha-D-ribose 1-phosphate(2-) <=> guanosine + phosphate in the intracellular. guanosine:phosphate alpha-D-ribosyltransferase (EC 2.4.2.1, 2.4.2.15), encoded by MetaCyc_BU541_MONOMER.
- hypoxanthine + alpha-D-ribose 1-phosphate(2-) <=> inosine + phosphate in the intracellular. inosine:phosphate alpha-D-ribosyltransferase (EC 2.4.2.1, 2.4.2.15, 2.4.2.44), encoded by MetaCyc_BU541_MONOMER.
- guanine + 2-deoxy-alpha-D-ribose 1-phosphate(2-) <=> 2'-deoxyguanosine + phosphate in the intracellular. Deoxyguanosine:orthophosphate ribosyltransferase (EC 2.4.2.1, 2.4.2.4), encoded by MetaCyc_BU541_MONOMER.
- (2S)-2-[5-amino-1-(5-O-phosphonato-beta-D-ribosyl)imidazole-4-carboxamido]succinate <=> 5-amino-1-(5-phospho-D-ribosyl)imidazole-4-carboxamide(2-) + fumarate(2-) in the intracellular. 1-(5'-Phosphoribosyl)-5-amino-4-(N-succinocarboxamide)-imidazole AMP-lyase (EC 4.3.2.2), encoded by MetaCyc_BU263_MONOMER.

Subsystem: Purine metabolism